AGORA2 Lachnoclostridium nov ERR171262: Heme synthesis
Organism: Lachnoclostridium nov ERR171262
3 reactions and 3 genes.
Reactions are grouped by the subsystem they have in other AGORA2 strains.

1. Coproporphyrinogen Oxidase (O2 Required), EC 1.3.3.3
   Coproporphyrinogen III + 2 proton + O2 => 2 Carbon dioxide + 2 Water + Protoporphyrinogen IX  (cytoplasm)
   Genes: ERR171262.contigs.RAST.CDS.3259

2. Hydroxymethylbilane Synthase, EC 2.5.1.61, 4.3.1.8
   Water + 4 Porphobilinogen => Hydroxymethylbilane + 4 Ammonium  (cytoplasm)
   Genes: ERR171262.contigs.RAST.CDS.4631

3. Uroporphyrinogen-Iii Synthase, EC 4.2.1.75
   Hydroxymethylbilane => Water + Uroporphyrinogen III  (cytoplasm)
   Genes: ERR171262.contigs.RAST.CDS.4630